One subsystem of Path2Models BMID000000141539, a genome-scale metabolic model of Desulfurococcus kamchatkensis (strain 1221n / DSM 18924): 1 reaction and 4 genes.
The model assigns no subsystems; reactions are grouped by the KEGG pathway of their KEGG reaction, so a group may be only a fragment of its pathway. Arrows are two-way because the pipeline did not curate directions.

- H2O + NAD(+) + L-glutamate ⇌ H(+) + NADH(2-) + NH4(+) + 2-oxoglutarate in the intracellular. L-glutamate:NAD+ oxidoreductase (deaminating) (EC 1.4.1.2, 1.4.1.3, 1.4.1.4), encoded by DKAM_RS07095 or gltA or DKAM_RS02245 or DKAM_RS04855.

Genes: DKAM_RS07095, gltA, DKAM_RS02245, DKAM_RS04855

Subsystem: Taurine and hypotaurine metabolism